Gut microbiome atlas model msp_0140: Aminobenzoate degradation
Organism: Klebsiella oxytoca (metagenomic species pangenome msp_0140)
3 reactions.
The model file names no subsystems; reactions are grouped by the subsystem or pathway that their identifiers have in BiGG, VMH, KEGG or MetaCyc, so a group may be only a fragment of its pathway.

- NADPH + H+ + Chinone -> NADP + Quinol in the cytosol. NADPH:p-benzoquinone oxidoreductase (EC 1.6.5.6, 1.6.5.2), no gene assigned.
- 2 H2O + Cyanobenzene <-> NH3 + Benzoate in the cytosol. Nitrile aminohydrolase (EC 3.5.5.1), no gene assigned.
- H2O + Cyanobenzene -> Benzamide in the cytosol. benzamide hydro-lyase (EC 4.2.1.84), no gene assigned.